KBase model GCF_001586195.1, a genome-scale metabolic model of Solibacillus silvestris: subsystems with one or two reactions
The model file names no subsystems; reactions are grouped by the subsystem or pathway that their identifiers have in BiGG, VMH, KEGG or MetaCyc, so a group may be only a fragment of its pathway.

Biosynthesis of siderophore group nonribosomal peptides
1. Isochorismate pyruvate-hydrolase (rxn02177_c0), EC 3.3.2.1
   H2O + Isochorismate → Pyruvate + 2,3-Dihydroxy-2,3-dihydrobenzoate  (cytosol)
   Genes: SOLI23_RS12145
2. isochorismate pyruvate-lyase (salicylate-forming) (rxn04454_c0), EC 4.2.99.21
   Isochorismate → Pyruvate + SALC  (cytosol)
   Genes: SOLI23_RS15965

Benzoate degradation
1. (S)-3-Hydroxybutanoyl-CoA:NADP+ oxidoreductase (rxn01452_c0), EC 1.1.1.157
   NADP + (S)-3-Hydroxybutyryl-CoA ⇌ NADPH + H+ + Acetoacetyl-CoA  (cytosol)
   Genes: SOLI23_RS01400 and SOLI23_RS13790 and SOLI23_RS08565

S-adenosyl-L-methionine cycle I
1. S-ribosylhomocysteine lyase (rxn05958_c0), EC 4.4.1.21
   S-Ribosylhomocysteine → Homocysteine + 4-5-dihydroxy-2-3-pentanedione  (cytosol)
   Genes: SOLI23_RS04565 and SOLI23_RS13915

glycerol-3-phosphate to cytochrome bo oxidase electron transfer
1. sn-glycerol 3-phosphate:ubiquinone-8 oxidoreductase (rxn08556_c0), EC 1.1.5.3, 1.1.99.5
   Glycerol-3-phosphate + Ubiquinone-8 → Glycerone-phosphate + Ubiquinol-8  (cytosol)
   Genes: SOLI23_RS09465 and SOLI23_RS10320
2. anaerobic glycerol-3-phosphate dehydrogenase (rxn08558_c0), EC 1.1.5.3, 1.1.99.5
   Glycerol-3-phosphate + 2-Demethylmenaquinone 8 → Glycerone-phosphate + 2-Demethylmenaquinol 8  (cytosol)
   Genes: SOLI23_RS09465 and SOLI23_RS10320

Alternate Carbon Metabolism
1. Lactose galactohydrolase (rxn00816_c0), EC 3.2.1.108, 3.2.1.23
   H2O + LACT ⇌ D-Glucose + Galactose  (cytosol)
   Genes: SOLI23_RS01805

(aminomethyl)phosphonate degradation
1. diphosphate phosphohydrolase (rxn00001_c0), EC 3.6.1.1
   H2O + PPi → 2 Phosphate + H+  (cytosol)
   Genes: SOLI23_RS15045 or SOLI23_RS16890

Cysteine Metabolism
1. O3-acetyl-L-serine:thiosulfate 2-amino-2-carboxyethyltransferase (reducing, L-cysteine-forming) (rxn05733_c0), EC 2.5.1.47, 2.5.1.49
   H2S2O3 + O-Acetyl-L-serine + trdrd → Acetate + H+ + Sulfite + L-Cysteine + trdox  (cytosol)
   Genes: SOLI23_RS18840

Inositol phosphate metabolism
1. 1D-myo-Inositol 1-phosphate phosphohydrolase (rxn00881_c0), EC 3.1.3.25
   H2O + Inositol 1-phosphate → Phosphate + L-Inositol  (cytosol)
   Genes: SOLI23_RS02855
2. 1D-myo-Inositol 4-phosphate phosphohydrolase (rxn00882_c0), EC 3.1.3.25
   H2O + Inositol 4-phosphate → Phosphate + L-Inositol  (cytosol)
   Genes: SOLI23_RS02855

Purine and Pyrimidine Biosynthesis
1. dihydroorotic acid (menaquinone-8) (rxn08336_c0), EC 1.3.3.1
   S-Dihydroorotate + Menaquinone 8 → Orotate + Menaquinol 8  (cytosol)
   Genes: SOLI23_RS03220 and SOLI23_RS03225

poly(ribitol phosphate) wall teichoic acid biosynthesis I (B. subtilis)
1. UDP-N-acetyl-D-mannosamine:N-acetyl-beta-D-glucosaminyldiphosphoundecaprenol beta-1,4-N-acetylmannosaminyltransferase (rxn03852_c0), EC 2.4.1.187
   UDP-N-acetyl-D-mannosamine + Undecaprenyl diphospho N-acetyl-glucosamine ⇌ UDP + N-Acetyl-beta-D-mannosaminyl-1,4-N-acetyl-D- glucosaminyldiphosphoundecaprenol  (cytosol)
   Genes: SOLI23_RS01695

Cyanoamino acid metabolism
1. (5-Glutamyl)-peptide:amino-acid 5-glutamyltransferase (rxn02791_c0), EC 2.3.2.2
   L-Glutamate + L-3-Cyanoalanine ⇌ H2O + gamma-Glutamyl-beta-cyanoalanine  (cytosol)
   Genes: SOLI23_RS19160

glycerol degradation I
1. glycerol transport in/out via diffusion reversible (rxn05581_c0)
   Glycerol [cytosol] ⇌ Glycerol [extracellular space]
   Genes: SOLI23_RS10315 and SOLI23_RS09455

Butirosin and neomycin biosynthesis
1. FMNH2:NAD+ oxidoreductase (rxn03974_c0), EC 1.5.1.-, 1.5.1.29, 1.5.1.39
   NADH + FMN + 2 H+ → NAD + FMNH2  (cytosol)
   Genes: SOLI23_RS13720 and SOLI23_RS00935 and SOLI23_RS08570

Teichoic acid biosynthesis
1. trans-hexaprenyltranstransferase (rxn03891_c0), EC 2.5.1.-, 2.5.1.30
   Isopentenyldiphosphate + all-trans-Hexaprenyl diphosphate → PPi + H+ + all-trans-Heptaprenyl diphosphate  (cytosol)
   Genes: SOLI23_RS04995 and SOLI23_RS04985

superpathway of phospholipid biosynthesis I (bacteria)
1. acyl-CoA:sn-glycerol-3-phosphate 1-O-acyltransferase (rxn10204_c0), EC 2.3.1.15
   Glycerol-3-phosphate + strcoa → CoA + 1-octadecanoyl-sn-glycerol 3-phosphate  (cytosol)
   Genes: SOLI23_RS03385 and SOLI23_RS07775 and SOLI23_RS03380

Carbon fixation in photosynthetic organisms
1. Sedoheptulose 1,7-bisphosphate D-glyceraldehyde-3-phosphate-lyase (rxn01334_c0), EC 4.1.2.-, 4.1.2.13
   Sedoheptulose 1,7-bisphosphate ⇌ Glycerone-phosphate + D-Erythrose4-phosphate  (cytosol)
   Genes: SOLI23_RS01445
2. D-Fructose 6-phosphate:D-glyceraldehyde-3-phosphate glycolaldehyde transferase (rxn00785_c0), EC 2.2.1.1
   D-fructose-6-phosphate + Glyceraldehyde3-phosphate ⇌ D-Xylulose5-phosphate + D-Erythrose4-phosphate  (cytosol)
   Genes: SOLI23_RS10965

Peptidoglycan Metabolism
1. Undecaprenyl-diphospho-N-acetylmuramoyl-(N-acetylglucosamine)- (rxn03406_c0), EC 6.3.1.2
   ATP + NH3 + Undecaprenyl-diphospho-N-acetylmuramoyl-(N-acetylglucosamine)-L-alanyl-D-glutamyl-L-lysyl-D-alanyl-D-alanine → ADP + Phosphate + H+ + Undecaprenyl-diphospho-N-acetylmuramoyl-(N-acetylglucosamine)-L-alanyl-D-glutaminyl-L-lysyl-D-alanyl-D-alanine  (cytosol)
   Genes: SOLI23_RS04755 and SOLI23_RS11010

Aminobenzoate degradation
1. Acylamide aminohydrolase (rxn03869_c0), EC 3.5.1.4
   H2O + Benzamide → NH3 + Benzoate  (cytosol)
   Genes: SOLI23_RS01105
2. 4-Nitrophenyl phosphate phosphohydrolase (rxn02166_c0), EC 3.1.3.1, 3.1.3.2, 3.1.3.41
   H2O + 4-Nitrophenyl phosphate → Phosphate + PNP  (cytosol)
   Genes: SOLI23_RS14105 and SOLI23_RS09950

Transport, periplasmatic
1. Uridine permease (rxn05199_c0)
   H+ [extracellular space] + Uridine [extracellular space] ⇌ H+ [cytosol] + Uridine [cytosol]
   Genes: SOLI23_RS11255

Lipopolysaccharide biosynthesis
1. D-glycero-beta-D-manno-heptose 1,7-bisphosphate 7-phosphohydrolase (rxn03919_c0), EC 3.1.3.82
   H2O + D-Glycero-D-manno-heptose1-7-bisphosphate → Phosphate + D-Glycero-D-manno-heptose1-phosphate  (cytosol)
   Genes: SOLI23_RS09835

Naphthalene degradation
1. rxn04712 (rxn04712_c0), EC 4.1.99.-
   Fumarate + 2-Methylnaphthalene → Naphthyl-2-methyl-succinic acid  (cytosol)
   Genes: SOLI23_RS15965

Lipoic acid metabolism
1. ATP:lipoate adenylyltransferase (rxn07584_c0), EC 2.7.7.63
   ATP + Lipoate ⇌ PPi + Lipoyl-AMP  (cytosol)
   Genes: SOLI23_RS15110 and SOLI23_RS01290 and SOLI23_RS10580

superoxide radicals degradation
1. Superoxide:superoxide oxidoreductase (rxn00206_c0), EC 1.15.1.1
   2 H+ + 2 O2- → O2 + H2O2  (cytosol)
   Genes: SOLI23_RS10855 or SOLI23_RS00355

superpathway of chorismate metabolism
1. GTP 7,8-8,9-dihydrolase (rxn00299_c0), EC 3.5.4.16
   H2O + GTP → Formate + H+ + 7,8-Dihydroneopterin 3'-triphosphate  (cytosol)
   Genes: SOLI23_RS04975
2. 1,4-dihydroxy-2-naphthoate octaprenyltransferase (rxn08333_c0), EC 2.5.1.74
   1-4-Dihydroxy-2-naphthoate + Farnesylfarnesylgeraniol → CO2 + PPi + 2-Demethylmenaquinol 8  (cytosol)

TCA cycle VII (acetate-producers)
1. FAD-dependent malate dehydrogenase (rxn08900_c0), EC 1.1.5.4, 1.1.99.16
   L-Malate + Ubiquinone-8 → Oxaloacetate + Ubiquinol-8  (cytosol)
   Genes: SOLI23_RS17990

Tyrosine metabolism
1. 3-Hydroxyphenylacetate,NADH:oxygen oxidoreductase (3-hydroxylating) (rxn02363_c0), EC 1.14.13.3, 1.14.14.9
   NADH + O2 + H+ + 3-Hydroxyphenylacetate → H2O + NAD + Homoprotocatechuate  (cytosol)
   Genes: SOLI23_RS15940
2. 4-hydroxyphenylacetate,NADH:oxygen oxidoreductase (3-hydroxylating) (rxn01945_c0), EC 1.14.13.3, 1.14.14.9
   NADH + O2 + H+ + 4-Hydroxyphenylacetate → H2O + NAD + Homoprotocatechuate  (cytosol)
   Genes: SOLI23_RS15940

Streptomycin biosynthesis
1. 1D-myo-Inositol 3-phosphate phosphohydrolase (rxn00883_c0), EC 3.1.3.25
   H2O + Inositol 3-phosphate → Phosphate + L-Inositol  (cytosol)
   Genes: SOLI23_RS02855
2. ATP:D-glucose 6-phosphotransferase (rxn00216_c0), EC 2.7.1.1, 2.7.1.2
   ATP + D-Glucose ⇌ ADP + H+ + D-glucose-6-phosphate  (cytosol)
   Genes: SOLI23_RS16170

rubber biosynthesis
1. Farnesyl diphosphate:Isopentenyl diphosphate farnesyl cistransferase (rxn03843_c0), EC 2.5.1.-
   Isopentenyldiphosphate + Farnesyldiphosphate → PPi + H+ + trans,trans,cis-Geranylgeranyl diphosphate  (cytosol)
   Genes: SOLI23_RS03755

Lipids
1. acyl-CoA dehydrogenase (hexadecanoyl-CoA) (rxn05732_c0)
   NADH + H+ + (2E)-Hexadecenoyl-CoA → NAD + Palmitoyl-CoA  (cytosol)
   Genes: SOLI23_RS18385

Butanoate metabolism
1. rxn02527 (rxn02527_c0), EC 1.1.1.-
   NADH + H+ + Butanal ⇌ NAD + n-Butanol  (cytosol)
   Genes: SOLI23_RS13055
2. Acetoacetate:CoA ligase (AMP-forming) (rxn00988_c0), EC 6.2.1.16
   ATP + CoA + Acetoacetate → PPi + AMP + H+ + Acetoacetyl-CoA  (cytosol)
   Genes: SOLI23_RS13975 and SOLI23_RS15830 and SOLI23_RS15085 and SOLI23_RS13540 and SOLI23_RS00260 and SOLI23_RS01125 and SOLI23_RS09630 and SOLI23_RS05505 and SOLI23_RS12050 and SOLI23_RS15325 and SOLI23_RS06000 and SOLI23_RS07795

Fructose and mannose metabolism
1. D-Fructose 1-phosphate D-glyceraldehyde-3-phosphate-lyase (rxn01870_c0), EC 4.1.2.13
   D-fructose-1-phosphate ⇌ Glycerone-phosphate + D-Glyceraldehyde  (cytosol)
   Genes: SOLI23_RS01445
2. D-Mannose 6-phosphate 1,6-phosphomutase (rxn01329_c0), EC 5.4.2.8
   D-mannose-6-phosphate ⇌ D-Mannose1-phosphate  (cytosol)
   Genes: SOLI23_RS03990

ATP biosynthesis
1. F(1)-ATPase (rxn10042_c0), EC 3.6.3.14, 7.1.2.2
   ADP [cytosol] + Phosphate [cytosol] + 4 H+ [extracellular space] ⇌ H2O [cytosol] + ATP [cytosol] + 3 H+ [cytosol]
   Genes: SOLI23_RS01590 and SOLI23_RS01580 and SOLI23_RS01570 and SOLI23_RS01585 and SOLI23_RS01575 and SOLI23_RS01550

Biotin metabolism
1. S-Adenosyl-L-methionine:8-amino-7-oxononanoate aminotransferase (rxn02312_c0), EC 2.6.1.62
   S-Adenosyl-L-methionine + 8-Amino-7-oxononanoate ⇌ 7-8-Diaminononanoate + S-Adenosyl-4-methylthio-2-oxobutanoate  (cytosol)
   Genes: SOLI23_RS14920

adenosylcobalamin biosynthesis II (aerobic)
1. S-adenosyl-L-methionine:uroporphyrinogen-III C-methyltransferase (rxn05005_c0), EC 2.1.1.107
   S-Adenosyl-L-methionine + UroporphyrinogenIII ⇌ S-Adenosyl-homocysteine + H+ + Precorrin 1  (cytosol)
   Genes: SOLI23_RS06270 and SOLI23_RS11905
2. S-adenosyl-L-methionine:precorrin-1 C-methyltransferase (rxn05006_c0), EC 2.1.1.107
   S-Adenosyl-L-methionine + Precorrin 1 ⇌ S-Adenosyl-homocysteine + Precorrin 2  (cytosol)
   Genes: SOLI23_RS06270 and SOLI23_RS11905

aerobic respiration I (cytochrome c)
1. dihydronicotinamide adenine dinucleotide-coenzyme Q reductase (rxn08975_c0), EC 1.6.5.2, 1.6.5.3, 1.6.5.9
   NADH + H+ + Ubiquinone-8 → NAD + Ubiquinol-8  (cytosol)
   Genes: SOLI23_RS19170 and SOLI23_RS13140 and SOLI23_RS09970 and SOLI23_RS08775 and SOLI23_RS13180
2. fumarate reductase complex (i.e. FRD, involved in anaerobic respiration, repressed in aerobic respiration) (rxn09272_c0), EC 1.3.5.1, 1.3.99.1
   Succinate + Ubiquinone-8 ⇌ Fumarate + Ubiquinol-8  (cytosol)
   Genes: SOLI23_RS12000 or (SOLI23_RS19570 and SOLI23_RS19645 and SOLI23_RS12005 and SOLI23_RS19660 and SOLI23_RS14055) or (SOLI23_RS11995 and SOLI23_RS12000)

ophiobolin F biosynthesis
1. geranylgeranyl-diphosphate:isopentenyl-diphosphate transtransferase (rxn05287_c0), EC 2.5.1.81
   Isopentenyldiphosphate + Geranylgeranyl diphosphate → PPi + H+ + pendp  (cytosol)
   Genes: SOLI23_RS04995 or SOLI23_RS04985

enterobacterial common antigen biosynthesis
1. UDP-N-acetyl-D-glucosamine:undecaprenyl-phosphate N-acetyl-D-glucosamine phosphotransferase (rxn08040_c0), EC 2.7.8.33
   UDP-N-acetylglucosamine + Undecaprenylphosphate ⇌ UMP + Undecaprenyl diphospho N-acetyl-glucosamine  (cytosol)
   Genes: SOLI23_RS02030 and SOLI23_RS06725

Quinone Biosynthesis
1. PPTT (rxn03892_c0), EC 2.5.1.-, 2.5.1.33
   Isopentenyldiphosphate + pendp → PPi + H+ + all-trans-Hexaprenyl diphosphate  (cytosol)
   Genes: SOLI23_RS04995 or SOLI23_RS04985

Sulfur metabolism
1. FMNH2-dependent monooxygenase (methanesulfonate) (rxn08468_c0), EC 1.14.14.34
   O2 + FMNH2 + methanesulfonate → H2O + FMN + Formaldehyde + H+ + Sulfite  (cytosol)
   Genes: SOLI23_RS08580
2. hydrogen-sulfide:NADP+ oxidoreductase (rxn00623_c0), EC 1.8.1.2, 1.8.2.2
   3 H2O + 3 NADP + H2S ⇌ 3 NADPH + 3 H+ + Sulfite  (cytosol)
   Genes: SOLI23_RS11890 and SOLI23_RS11885

pyruvate fermentation to hexanol (engineered)
1. trans-2-hexenoyl-CoA  reductase (NAD+) (rxn10010_c0), EC 1.3.1.44
   NADH + H+ + (2E)-Hexenoyl-CoA → NAD + Hexanoyl-CoA  (cytosol)
   Genes: SOLI23_RS18385

pyruvate to cytochrome bo oxidase electron transfer
1. pyruvic (cytochrome b1) dehydrogenase (rxn09167_c0), EC 1.2.2.2, 1.2.5.1
   H2O + Pyruvate + Ubiquinone-8 → CO2 + Acetate + Ubiquinol-8  (cytosol)
   Genes: SOLI23_RS09920

long-chain fatty acid activation
1. acyl-coenzyme A ligase (rxn09449_c0), EC 6.2.1.3
   ATP + CoA + ocdca → PPi + AMP + H+ + strcoa  (cytosol)
   Genes: SOLI23_RS15830 and SOLI23_RS06000 and SOLI23_RS01125 and SOLI23_RS15085 and SOLI23_RS13540 and SOLI23_RS00260 and SOLI23_RS09630 and SOLI23_RS05505 and SOLI23_RS12050 and SOLI23_RS15325 and SOLI23_RS13975 and SOLI23_RS07795
2. acyl-coenzyme A ligase (rxn05736_c0), EC 6.2.1.3
   ATP + CoA + Myristic acid → PPi + AMP + H+ + Myristoyl-CoA  (cytosol)
   Genes: SOLI23_RS15830 and SOLI23_RS06000 and SOLI23_RS01125 and SOLI23_RS15085 and SOLI23_RS13540 and SOLI23_RS00260 and SOLI23_RS09630 and SOLI23_RS05505 and SOLI23_RS12050 and SOLI23_RS15325 and SOLI23_RS13975 and SOLI23_RS07795

Methionine and cysteine metabolism
1. O-Succinyl-L-homoserine succinate-lyase (adding cysteine) (rxn01816_c0), EC 2.5.1.48
   Succinate + H+ + Cystathionine ⇌ L-Cysteine + O-Succinyl-L-homoserine  (cytosol)
   Genes: SOLI23_RS08535

Valine, leucine, and isoleucine metabolism
1. 3-Hydroxy-2-methylpropanoate:NAD+ oxidoreductase (rxn01480_c0), EC 1.1.1.31
   NAD + 3-Hydroxyisobutyrate ⇌ NADH + H+ + 3-Oxo-2-methylpropanoate  (cytosol)
   Genes: SOLI23_RS13325 and SOLI23_RS13790 and SOLI23_RS08565
2. 3-isopropylmalate dehydrogenase (rxn13022_c0)
   NAD + 2-Isopropylmalate → NADH + CO2 + 4MOP  (cytosol)

Central Metabolism
1. 2-oxoglutarate synthase (rev) (rxn05939_c0), EC 1.2.7.3
   CO2 + H+ + Succinyl-CoA + Reducedferredoxin ⇌ CoA + 2-Oxoglutarate + Oxidizedferredoxin  (cytosol)
   Genes: SOLI23_RS04105 or SOLI23_RS04110

Carbon fixation pathways in prokaryotes
1. Succinate:(acceptor) oxidoreductase (rxn00288_c0), EC 1.3.99.1
   Fumarate + FADH2 → FAD + Succinate + H+  (cytosol)
   Genes: (SOLI23_RS12005 and SOLI23_RS12000 and SOLI23_RS11995) or (SOLI23_RS19570 and SOLI23_RS19645 and SOLI23_RS14055 and SOLI23_RS19660)

superpathway of cytosolic glycolysis (plants), pyruvate dehydrogenase and TCA cycle
1. 2-Oxoglutarate dehydrogenase complex (rxn08094_c0), EC 1.2.1.M9, 1.2.4.2, 1.8.1.4
   NAD + CoA + 2-Oxoglutarate ⇌ NADH + CO2 + Succinyl-CoA  (cytosol)
   Genes: SOLI23_RS08185 or SOLI23_RS08180

Channel-type facilitator
1. potassium transport out via proton antiport (rxn05596_c0), EC 2.A.37.-.-
   H+ [extracellular space] + K+ [cytosol] ⇌ H+ [cytosol] + K+ [extracellular space]
   Genes: SOLI23_RS02605 or SOLI23_RS02600 or (SOLI23_RS02610 and SOLI23_RS02770)

Styrene degradation
1. AMID5 (rxn03839_c0), EC 3.5.1.4
   H2O + Acrylamide → NH3 + Acrylate  (cytosol)
   Genes: SOLI23_RS01105

Nucleotide Metabolism
1. adenylate kinase (Inorganic triphosphate) (rxn10052_c0)
   AMP + Triphosphate ⇌ ADP + PPi  (cytosol)
   Genes: SOLI23_RS17595

arsenic detoxification (mammals)
1. arsenite transporter via uniport (rxn05507_c0)
   Arsenite [cytosol] ⇌ Arsenite [extracellular space]
   Genes: SOLI23_RS07950

superpathway of histidine, purine, and pyrimidine biosynthesis
1. (S)-dihydroorotate:quinone oxidoreductase (rxn08335_c0), EC 1.3.3.1, 1.3.5.2
   S-Dihydroorotate + Ubiquinone-8 → Orotate + Ubiquinol-8  (cytosol)
   Genes: SOLI23_RS03220 and SOLI23_RS03225

Transport, Outer Membrane Porin
1. Potassium uptake (rxn05206_c0), EC 1.A.1.-.-
   K+ [extracellular space] ⇌ K+ [cytosol]
   Genes: SOLI23_RS18230

sedoheptulose bisphosphate bypass
1. ATP:Sedoheptulose 7-phosphate 1-phosphotransferase (rxn01343_c0), EC 2.7.1.11
   ATP + Sedoheptulose7-phosphate ⇌ ADP + H+ + Sedoheptulose 1,7-bisphosphate  (cytosol)
   Genes: SOLI23_RS12370

Fatty acid activation
1. fatty-acid--CoA ligase (octadecenoate) (rxn09448_c0)
   ATP + CoA + octadecenoate → PPi + AMP + Octadecenoyl-CoA  (cytosol)
   Genes: SOLI23_RS15830 and SOLI23_RS06000 and SOLI23_RS01125 and SOLI23_RS15085 and SOLI23_RS13540 and SOLI23_RS00260 and SOLI23_RS09630 and SOLI23_RS05505 and SOLI23_RS12050 and SOLI23_RS15325 and SOLI23_RS13975 and SOLI23_RS07795

Starch and sucrose metabolism
1. alpha,alpha-Trehalose-6-phosphate phosphoglucohydrolase (rxn00606_c0), EC 3.2.1.122, 3.2.1.93
   D-Glucose + D-glucose-6-phosphate → H2O + Trehalose 6-phosphate  (cytosol)

Toluene degradation
1. 4-hydroxybenzaldehyde:NAD+ oxidoreductase (rxn00957_c0), EC 1.2.1.28, 1.2.1.64
   H2O + NAD + p-Hydroxybenzaldehyde → NADH + 2 H+ + 4-Hydroxybenzoate  (cytosol)

Fatty acid synthesis
1. b-ketoacyl synthetase (n-C18:1) (rxn10030_c0)
   15 NADPH + Acetyl-CoA + 22 H+ + 8 Malonyl-CoA → 7 H2O + 15 NADP + 9 CoA + 8 CO2 + octadecenoate  (cytosol)

L-lysine biosynthesis I
1. L-Aspartate-4-semialdehyde hydro-lyase (adding pyruvate and cyclizing) (rxn01644_c0), EC 4.2.1.52
   Pyruvate + L-Aspartate4-semialdehyde → 2 H2O + H+ + Dihydrodipicolinate  (cytosol)

trehalose biosynthesis I
1. UDPglucose:D-glucose-6-phosphate 1-alpha-D-glucosyltransferase (rxn00605_c0), EC 2.4.1.15
   UDP + Trehalose 6-phosphate → UDP-glucose + D-glucose-6-phosphate  (cytosol)